One subsystem of 1496.5035.PATRIC.KEGGprot.bhi (csbl/cdifficile_diet_interactions), a genome-scale metabolic model of an organism or community that the file does not name: 16 reactions and 14 genes.
The model file names no subsystems; reactions are grouped by the subsystem or pathway that their identifiers have in BiGG, VMH, KEGG or MetaCyc, so a group may be only a fragment of its pathway.
The model names genes by KEGG entries, such as cdc:CD196_1992. These are probably homologs, not this organism's own genes.

1. (E)-4-hydroxy-3-methylbut-2-en-1-yl-diphosphate:oxidized ferredoxin, EC 1.17.7.1
   2-C-methyl-D-erythritol2-4-cyclodiphosphate + 2 H+ + 2 Reducedferredoxin <=> H2O + 1-Hydroxy-2-methyl-2-butenyl 4-diphosphate + 2 Oxidizedferredoxin  (cytosol)
   Genes: cdc:CD196_1992

2. (E)-4-hydroxy-3-methylbut-2-en-1-yl diphosphate reductase, EC 1.17.1.2
   1-Hydroxy-2-methyl-2-butenyl 4-diphosphate + NADH + H+ => DMAPP + H2O + NAD  (cytosol)
   Genes: tfr:BR63_04245 or sth:STH1670 or cdc:CD196_1738

3. Isopentenylpyrophosphate Isomerase, EC 5.3.3.2
   Isopentenyldiphosphate <=> DMAPP  (cytosol)
   Genes: mcol:MCOLE_v1c04920

4. (2E,6E)-farnesyl diphosphate synthetase, EC 2.5.1.1
   Isopentenyldiphosphate + DMAPP => PPi + H+ + Geranyldiphosphate  (cytosol)
   Genes: cdf:CD630_12050

5. (2E,6E)-farnesyl diphosphate synthase, EC 2.5.1.10
   Geranyldiphosphate + Isopentenyldiphosphate => PPi + H+ + Farnesyldiphosphate  (cytosol)
   Genes: cdf:CD630_12050

6. Heppp Synthase, EC 2.5.1.30
   4 Isopentenyldiphosphate + Farnesyldiphosphate => all-trans-Heptaprenyl diphosphate + 4 PPi + 4 H+  (cytosol)
   Genes: cdf:CD630_32720 or sth:STH903

7. Trans,Trans-Farnesyl-Diphosphate:Isopentenyl-Diphosphate Farnesyltranstransferase, EC 2.5.1.29
   Isopentenyldiphosphate + Farnesyldiphosphate => Geranylgeranyl diphosphate + PPi + H+  (cytosol)
   Genes: cdf:CD630_12050

8. Undecaprenyl diphosphate synthase, EC 2.5.1.31
   8 Isopentenyldiphosphate + Farnesyldiphosphate => 8 PPi + 8 H+ + Bactoprenyl diphosphate  (cytosol)

9. (E)-4-hydroxy-3-methylbut-2-en-1-yl diphosphate reductase, EC 1.17.1.2
   NADPH + H+ + 1-Hydroxy-2-methyl-2-butenyl 4-diphosphate => H2O + NADP + Isopentenyldiphosphate  (cytosol)
   Genes: tfr:BR63_04245 or sth:STH1670 or cdc:CD196_1738

10. Di-Trans,Poly-Cis-Decaprenyl-Diphosphate:Isopentenyl-Diphosphate, EC 2.5.1.31
   trans,trans,cis-Geranylgeranyl diphosphate + 7 Isopentenyldiphosphate => 7 PPi + 7 H+ + Bactoprenyl diphosphate  (cytosol)
   Genes: cdf:CD630_21360 or cdf:CD630_27620

11. Isopentenyl Phosphate Kinase, EC 2.7.4.-, 2.7.4.26
   Isopentenyl phosphate + ATP + H+ <=> ADP + Isopentenyldiphosphate  (cytosol)

12. 1-Deoxy-D-xylulose-5-phosphate isomeroreductase, EC 1.1.1.267
   2-C-methyl-D-erythritol4-phosphate + NADP <=> 1-deoxy-D-xylulose5-phosphate + NADPH + H+  (cytosol)
   Genes: cdc:CD196_1994 or psim:KR76_10670

13. 2-C-methyl-D-erythritol 2,4-cyclodiphosphate synthase, EC 4.6.1.12
   CMP + 2-C-methyl-D-erythritol2-4-cyclodiphosphate => 2-phospho-4--cytidine5-diphospho-2-C-methyl-D-erythritol  (cytosol)
   Genes: cdc:CD196_0049

14. Cdp-Me Kinase, EC 2.7.1.148
   4--cytidine5-diphospho-2-C-methyl-D-erythritol + ATP <=> ADP + H+ + 2-phospho-4--cytidine5-diphospho-2-C-methyl-D-erythritol  (cytosol)
   Genes: cdf:CD630_35660

15. (R)-Mevalonate:NADP+ oxidoreductase (CoA acylating), EC 1.1.1.34
   Mevalonic acid + 2 NADP + CoA <=> 2 NADPH + 2 H+ + HMG-CoA  (cytosol)

16. ATP:(R)-mevalonate 5-phosphotransferase, EC 2.7.1.36
   ATP + Mevalonic acid <=> 5-phosphomevalonate + ADP + H+  (cytosol)

Genes: cdf:CD630_32720, sth:STH903, cdf:CD630_21360, cdf:CD630_27620, tfr:BR63_04245, sth:STH1670, cdc:CD196_1738, mcol:MCOLE_v1c04920, cdc:CD196_1992, cdc:CD196_1994, psim:KR76_10670, cdc:CD196_0049, cdf:CD630_12050, cdf:CD630_35660

Subsystem: Terpenoid backbone biosynthesis